Pathway: Sulfur cycle - Candidatus Erwinia haradaeae
KEGG pathway ehd01320
Organism: Candidatus Erwinia haradaeae (Prokaryotes > Bacteria > Enterobacteria > Erwinia)
Genes are placed on KEGG's reference pathway by orthology. The organism may not use every step.
Class: Pathway map

Assimilatory sulfate reduction, sulfate => H2S (module M00176, complete in this genome)
1. Sulfate => Adenylyl sulfate. ATP + Sulfate <=> Diphosphate + Adenylyl sulfate (R00529, EC 2.7.7.4). Catalysed by sulfate adenylyltransferase subunit 1: cysN (ERCIPSTX3056_607); sulfate adenylyltransferase subunit 2: cysD (ERCIPSTX3056_606).
2. Adenylyl sulfate => 3'-Phosphoadenylyl sulfate. ATP + Adenylyl sulfate <=> ADP + 3'-Phosphoadenylyl sulfate (R00509, EC 2.7.1.25). Catalysed by adenylylsulfate kinase: cysC (ERCIPSTX3056_608).
3. 3'-Phosphoadenylyl sulfate => Sulfite. Thioredoxin + 3'-Phosphoadenylyl sulfate <=> Thioredoxin disulfide + Sulfite + Adenosine 3',5'-bisphosphate (R02021, EC 1.8.4.8). Catalysed by phosphoadenosine phosphosulfate reductase: cysH (ERCIPSTX3056_604).
4. Sulfite => Hydrogen sulfide. Hydrogen sulfide + 3 NADP+ + 3 H2O <=> Sulfite + 3 NADPH + 3 H+ (R00858, EC 1.8.1.2). Catalysed by sulfite reductase (NADPH) flavoprotein alpha-component: cysJ (ERCIPSTX3056_602); sulfite reductase (NADPH) hemoprotein beta-component: cysI (ERCIPSTX3056_603).

Further reactions
* Hydrogen sulfide => L-Cysteine. O-Acetyl-L-serine + Hydrogen sulfide <=> L-Cysteine + Acetate (R00897, EC 2.5.1.47). Catalysed by cysteine synthase: cysK (ERCIPSTX3056_436).

Modules complete in this genome
* Cysteine biosynthesis, serine => cysteine (M00021)
* Assimilatory sulfate reduction, sulfate => H2S (M00176)
